Pathway: 2-Oxocarboxylic acid metabolism - Yersinia enterocolitica subsp. enterocolitica 8081 (serotype 0:8)
KEGG pathway yen01210
Organism: Yersinia enterocolitica subsp. enterocolitica 8081 (serotype 0:8) (Prokaryotes > Bacteria > Enterobacteria > Yersinia)
The steps and any description are KEGG's general ones. This genome's genes are matched to them by orthology.
Class: Pathway map

2-Oxocarboxylic acids, also called 2-oxo acids and alpha-keto acids, are the most elementary set of metabolites that includes pyruvate (2-oxopropanoate), 2-oxobutanoate, oxaloacetate (2-oxosuccinate) and 2-oxoglutarate. This diagram illustrates the architecture of chain extension and modification reaction modules for 2-oxocarboxylic acids. The chain extension module RM001 is a tricarboxylic pathway where acetyl-CoA derived carbon is used to extend the chain length by one. The chain modification modules RM002 (including RM032) and RM033, together with a reductive amination step (RC00006 or RC00036), generate basic and branched-chain amino acids, respectively. The modification module RM030 is used in the biosynthesis of glucosinolates, a class of plant secondary metabolites, for conversion to oxime followed by addition of thio-glucose moiety. Furthermore, the chain extension from 2-oxoadipate to 2-oxosuberate is followed by coenzyme B biosynthesis in methonogenic archaea.

## Valine/isoleucine biosynthesis, pyruvate => valine / 2-oxobutanoate => isoleucine (module M00019, complete in this genome)
1) Pyruvate => (S)-2-Acetolactate. (S)-2-Acetolactate + CO2 <=> 2 Pyruvate (R00226, EC 2.2.1.6). Catalysed by acetolactate synthase I/II/III large subunit: ilvG (YE0148), ilvI (YE0658), ilvB (YE2060), budB (YE4017); acetolactate synthase I/III small subunit: ilvH (YE0659), ilvN (YE2061); acetolactate synthase II small subunit: ilvM (YE0149).
2) (S)-2-Acetolactate <=> 3-Hydroxy-3-methyl-2-oxobutanoic acid (R05071, EC 1.1.1.86). Catalysed by ketol-acid reductoisomerase: ilvC (YE0155).
3) 3-Hydroxy-3-methyl-2-oxobutanoic acid => (R)-2,3-Dihydroxy-3-methylbutanoate. (R)-2,3-Dihydroxy-3-methylbutanoate + NADP+ <=> 3-Hydroxy-3-methyl-2-oxobutanoic acid + NADPH + H+ (R04440, EC 1.1.1.86). Catalysed by ketol-acid reductoisomerase: ilvC.
* Alternative to steps 2-3: (S)-2-Acetolactate => (R)-2,3-Dihydroxy-3-methylbutanoate. (R)-2,3-Dihydroxy-3-methylbutanoate + NADP+ <=> (S)-2-Acetolactate + NADPH + H+ (R04439, EC 1.1.1.86). Catalysed by ketol-acid reductoisomerase: ilvC.
4) (R)-2,3-Dihydroxy-3-methylbutanoate => 3-Methyl-2-oxobutanoic acid. (R)-2,3-Dihydroxy-3-methylbutanoate <=> 3-Methyl-2-oxobutanoic acid + H2O (R04441, EC 4.2.1.9). Catalysed by dihydroxy-acid dehydratase: ilvD (YE0151).
5) 3-Methyl-2-oxobutanoic acid <=> L-Valine. L-Valine + 2-Oxoglutarate <=> 3-Methyl-2-oxobutanoic acid + L-Glutamate (R01214, EC 2.6.1.42). Catalysed by branched-chain amino acid aminotransferase: ilvE (YE0150).
6) New starting compound: 2-Oxobutanoate => (S)-2-Aceto-2-hydroxybutanoate. Pyruvate + 2-Oxobutanoate <=> (S)-2-Aceto-2-hydroxybutanoate + CO2 (R08648, EC 2.2.1.6). Catalysed by acetolactate synthase I/II/III large subunit: ilvG, ilvI, ilvB, budB; acetolactate synthase I/III small subunit: ilvH, ilvN; acetolactate synthase II small subunit: ilvM.
7) (S)-2-Aceto-2-hydroxybutanoate <=> (R)-3-Hydroxy-3-methyl-2-oxopentanoate (R05069, EC 1.1.1.86). Catalysed by ketol-acid reductoisomerase: ilvC.
8) (R)-3-Hydroxy-3-methyl-2-oxopentanoate => (R)-2,3-Dihydroxy-3-methylpentanoate. (R)-2,3-Dihydroxy-3-methylpentanoate + NADP+ <=> (R)-3-Hydroxy-3-methyl-2-oxopentanoate + NADPH + H+ (R05068, EC 1.1.1.86). Catalysed by ketol-acid reductoisomerase: ilvC.
9) (R)-2,3-Dihydroxy-3-methylpentanoate => (S)-3-Methyl-2-oxopentanoic acid. (R)-2,3-Dihydroxy-3-methylpentanoate <=> (S)-3-Methyl-2-oxopentanoic acid + H2O (R05070, EC 4.2.1.9). Catalysed by dihydroxy-acid dehydratase: ilvD.
10) (S)-3-Methyl-2-oxopentanoic acid <=> L-Isoleucine. L-Isoleucine + 2-Oxoglutarate <=> (S)-3-Methyl-2-oxopentanoic acid + L-Glutamate (R02199, EC 2.6.1.42). Catalysed by branched-chain amino acid aminotransferase: ilvE.

## Citrate cycle, first carbon oxidation, oxaloacetate => 2-oxoglutarate (module M00010, complete in this genome)
1) Oxaloacetate + Acetyl-CoA => Citrate. Citrate + CoA <=> Acetyl-CoA + H2O + Oxaloacetate (R00351, EC 2.3.3.1). Catalysed by citrate synthase: gltA (YE2949).
2) Citrate => Isocitrate. Citrate <=> cis-Aconitate + H2O (R01325, EC 4.2.1.3). Catalysed by aconitate hydratase 2 / 2-methylisocitrate dehydratase: acnB (YE0705); aconitate hydratase A / 2-methylisocitrate dehydratase: acnA (YE1964). Then: Isocitrate <=> cis-Aconitate + H2O (R01900, EC 4.2.1.3). Catalysed by aconitate hydratase 2 / 2-methylisocitrate dehydratase: acnB; aconitate hydratase A / 2-methylisocitrate dehydratase: acnA. Alternatively: Citrate <=> Isocitrate (R01324, EC 4.2.1.3). Catalysed by aconitate hydratase 2 / 2-methylisocitrate dehydratase: acnB; aconitate hydratase A / 2-methylisocitrate dehydratase: acnA.
3) Isocitrate => 2-Oxoglutarate. Isocitrate + NADP+ <=> Oxalosuccinate + NADPH + H+ (R01899, EC 1.1.1.42). Catalysed by isocitrate dehydrogenase: icdA (YE1725). Then: Oxalosuccinate <=> 2-Oxoglutarate + CO2 (R00268, EC 1.1.1.42). Catalysed by isocitrate dehydrogenase: icdA. Alternatively: Isocitrate + NADP+ <=> 2-Oxoglutarate + CO2 + NADPH + H+ (R00267, EC 1.1.1.42). Catalysed by isocitrate dehydrogenase: icdA.

## Ornithine biosynthesis, glutamate => ornithine (module M00028, complete in this genome)
1) L-Glutamate => N-Acetyl-L-glutamate. Acetyl-CoA + L-Glutamate <=> CoA + N-Acetyl-L-glutamate (R00259, EC 2.3.1.1). Catalysed by amino-acid N-acetyltransferase: argA (YE3308).
2) N-Acetyl-L-glutamate => N-Acetyl-L-glutamate 5-phosphate. ATP + N-Acetyl-L-glutamate <=> ADP + N-Acetyl-L-glutamate 5-phosphate (R02649, EC 2.7.2.8). Catalysed by acetylglutamate kinase: argB (YE0120).
3) N-Acetyl-L-glutamate 5-phosphate => N-Acetyl-L-glutamate 5-semialdehyde. N-Acetyl-L-glutamate 5-semialdehyde + Orthophosphate + NADP+ <=> N-Acetyl-L-glutamate 5-phosphate + NADPH + H+ (R03443, EC 1.2.1.38). Catalysed by N-acetyl-gamma-glutamyl-phosphate reductase: argC (YE0119).
4) N-Acetyl-L-glutamate 5-semialdehyde => N-Acetylornithine. N-Acetylornithine + 2-Oxoglutarate <=> N-Acetyl-L-glutamate 5-semialdehyde + L-Glutamate (R02283, EC 2.6.1.11). Catalysed by acetylornithine/N-succinyldiaminopimelate aminotransferase: argD (YE3957).
5) N-Acetylornithine => L-Ornithine. N-Acetylornithine + H2O <=> Acetate + L-Ornithine (R00669, EC 3.5.1.16). Catalysed by acetylornithine deacetylase: argE (YE0117).

## Leucine biosynthesis, 2-oxoisovalerate => 2-oxoisocaproate (module M00432, complete in this genome)
1) 3-Methyl-2-oxobutanoic acid + Acetyl-CoA => alpha-Isopropylmalate. alpha-Isopropylmalate + CoA <=> Acetyl-CoA + 3-Methyl-2-oxobutanoic acid + H2O (R01213, EC 2.3.3.13). Catalysed by 2-isopropylmalate synthase: leuA (YE0654).
2) alpha-Isopropylmalate => (2R,3S)-3-Isopropylmalate. alpha-Isopropylmalate <=> 2-Isopropylmaleate + H2O (R03968, EC 4.2.1.33). Catalysed by 3-isopropylmalate/(R)-2-methylmalate dehydratase large subunit: leuC (YE0652); 3-isopropylmalate/(R)-2-methylmalate dehydratase small subunit: leuD (YE0651). Then: (2R,3S)-3-Isopropylmalate <=> 2-Isopropylmaleate + H2O (R04001, EC 4.2.1.33). Catalysed by 3-isopropylmalate/(R)-2-methylmalate dehydratase large subunit: leuC; 3-isopropylmalate/(R)-2-methylmalate dehydratase small subunit: leuD.
3) (2R,3S)-3-Isopropylmalate => 4-Methyl-2-oxopentanoate. (2R,3S)-3-Isopropylmalate + NAD+ <=> (2S)-2-Isopropyl-3-oxosuccinate + NADH + H+ (R04426, EC 1.1.1.85). Catalysed by 3-isopropylmalate dehydrogenase: leuB (YE0653). Then: 4-Methyl-2-oxopentanoate + CO2 <=> (2S)-2-Isopropyl-3-oxosuccinate (R01652). Non-enzymatic.

## Pyruvate oxidation, pyruvate => acetyl-CoA (module M00307, complete in this genome)
1) Pyruvate + Thiamin diphosphate => 2-(alpha-Hydroxyethyl)thiamine diphosphate. Pyruvate + Thiamin diphosphate <=> 2-(alpha-Hydroxyethyl)thiamine diphosphate + CO2 (R00014, EC 1.2.4.1, 2.2.1.6). Catalysed by pyruvate dehydrogenase E1 component: aceE (YE0699); acetolactate synthase I/II/III large subunit: ilvG, ilvI, ilvB, budB; acetolactate synthase I/III small subunit: ilvH, ilvN; acetolactate synthase II small subunit: ilvM.
2) 2-(alpha-Hydroxyethyl)thiamine diphosphate + Enzyme N6-(lipoyl)lysine <=> [Dihydrolipoyllysine-residue acetyltransferase] S-acetyldihydrolipoyllysine + Thiamin diphosphate (R03270, EC 1.2.4.1). Catalysed by pyruvate dehydrogenase E1 component: aceE.
3) [Dihydrolipoyllysine-residue acetyltransferase] S-acetyldihydrolipoyllysine => Acetyl-CoA + Enzyme N6-(dihydrolipoyl)lysine. Acetyl-CoA + Enzyme N6-(dihydrolipoyl)lysine <=> CoA + [Dihydrolipoyllysine-residue acetyltransferase] S-acetyldihydrolipoyllysine (R02569, EC 2.3.1.12). Catalysed by pyruvate dehydrogenase E2 component (dihydrolipoyllysine-residue acetyltransferase): aceF (YE0701).
* Alternative to steps 1-3: Pyruvate => Acetyl-CoA. Pyruvate + CoA + NAD+ <=> Acetyl-CoA + CO2 + NADH + H+ (R00209, EC 1.2.1.104). Catalysed by pyruvate dehydrogenase E1 component: aceE; dihydrolipoyl dehydrogenase: YE0131, lpdA (YE0702); pyruvate dehydrogenase E2 component (dihydrolipoyllysine-residue acetyltransferase): aceF. Alternatively: 2 Reduced ferredoxin + Acetyl-CoA + CO2 + 2 H+ <=> 2 Oxidized ferredoxin + Pyruvate + CoA (R01196, EC 1.2.7.1). Catalysed by pyruvate-ferredoxin/flavodoxin oxidoreductase: nifJ (YE2102). Alternatively: Pyruvate + CoA + Oxidized flavodoxin <=> Acetyl-CoA + CO2 + Reduced flavodoxin (R10866, EC 1.2.8.1). Catalysed by pyruvate-ferredoxin/flavodoxin oxidoreductase: nifJ.
4) Enzyme N6-(dihydrolipoyl)lysine => Enzyme N6-(lipoyl)lysine. Enzyme N6-(dihydrolipoyl)lysine + NAD+ <=> Enzyme N6-(lipoyl)lysine + NADH + H+ (R07618, EC 1.8.1.4). Catalysed by dihydrolipoyl dehydrogenase: YE0131, lpdA.

## Isoleucine biosynthesis, pyruvate => 2-oxobutanoate (module M00535, partly present)
1) Pyruvate => (R)-2-Methylmalate. Reaction R07399. No gene is listed for this step.
2) (R)-2-Methylmalate => 2-Methylmaleate. (R)-2-Methylmalate <=> 2-Methylmaleate + H2O (R03896, EC 4.2.1.35). Catalysed by 3-isopropylmalate/(R)-2-methylmalate dehydratase large subunit: leuC; 3-isopropylmalate/(R)-2-methylmalate dehydratase small subunit: leuD.
3) 2-Methylmaleate => D-erythro-3-Methylmalate. 2-Methylmaleate + H2O <=> D-erythro-3-Methylmalate (R03898, EC 4.2.1.35). Catalysed by 3-isopropylmalate/(R)-2-methylmalate dehydratase large subunit: leuC; 3-isopropylmalate/(R)-2-methylmalate dehydratase small subunit: leuD.
4) D-erythro-3-Methylmalate => 2-Oxobutanoate. 2-Oxobutanoate + CO2 + NADH + H+ <=> D-erythro-3-Methylmalate + NAD+ (R00994, EC 1.1.1.85). Catalysed by 3-isopropylmalate dehydrogenase: leuB.

## Further reactions
* L-Aspartate => 4-Phospho-L-aspartate. ATP + L-Aspartate <=> ADP + 4-Phospho-L-aspartate (R00480, EC 2.7.2.4). Catalysed by aspartate kinase: lysC (YE3873).
* 4-Phospho-L-aspartate => L-Aspartate 4-semialdehyde. L-Aspartate 4-semialdehyde + Orthophosphate + NADP+ <=> 4-Phospho-L-aspartate + NADPH + H+ (R02291, EC 1.2.1.11). Catalysed by aspartate-semialdehyde dehydrogenase: asd (YE4018).
* 2-Oxoglutarate <=> L-Glutamate. L-Alanine + 2-Oxoglutarate <=> Pyruvate + L-Glutamate (R00258, EC 2.6.1.2). Catalysed by alanine-synthesizing transaminase: aat (YE1341).
* Links 2-Oxoglutarate + L-Phenylalanine and L-Glutamate + Phenylpyruvate. L-Phenylalanine + 2-Oxoglutarate <=> Phenylpyruvate + L-Glutamate (R00694, EC 2.6.1.1). Catalysed by aspartate aminotransferase: aspC (YE1561).
* Links 2-Oxoglutarate + L-Tyrosine and L-Glutamate + 3-(4-Hydroxyphenyl)pyruvate. L-Tyrosine + 2-Oxoglutarate <=> 3-(4-Hydroxyphenyl)pyruvate + L-Glutamate (R00734, EC 2.6.1.1). Catalysed by aspartate aminotransferase: aspC.
* 2-Oxoglutarate => Succinyl-CoA. 2-Oxoglutarate + CoA + NAD+ <=> Succinyl-CoA + CO2 + NADH + H+ (R08549, EC 1.2.1.105). Catalysed by 2-oxoglutarate dehydrogenase E1 component: sucA (YE2944); dihydrolipoyl dehydrogenase: YE0131, lpdA; 2-oxoglutarate dehydrogenase E2 component (dihydrolipoamide succinyltransferase): sucB (YE2943).
* 2-Oxoadipate => Glutaryl-CoA. 2-Oxoadipate + CoA + NAD+ <=> Glutaryl-CoA + CO2 + NADH + H+ (R01933, EC 1.2.1.-). Catalysed by dihydrolipoyl dehydrogenase: YE0131, lpdA; 2-oxoglutarate dehydrogenase E2 component (dihydrolipoamide succinyltransferase): sucB.
* (S)-2-Acetolactate => (R)-Acetoin. (S)-2-Acetolactate <=> (R)-Acetoin + CO2 (R02948, EC 4.1.1.5). Catalysed by acetolactate decarboxylase: budA (YE4016).
* 3-Methyl-2-oxobutanoic acid => 2-Methylpropanoyl-CoA. 3-Methyl-2-oxobutanoic acid + CoA + NAD+ <=> 2-Methylpropanoyl-CoA + CO2 + NADH + H+ (R01210, EC 1.2.1.25). Catalysed by dihydrolipoyl dehydrogenase: YE0131, lpdA.
* 2-Oxobutanoate <=> (S)-2-Aminobutanoate. (S)-2-Aminobutanoate + 2-Oxoglutarate <=> 2-Oxobutanoate + L-Glutamate (R10991, EC 2.6.1.42). Catalysed by branched-chain amino acid aminotransferase: ilvE.
* (S)-3-Methyl-2-oxopentanoic acid => (S)-2-Methylbutanoyl-CoA. (S)-3-Methyl-2-oxopentanoic acid + CoA + NAD+ <=> (S)-2-Methylbutanoyl-CoA + CO2 + NADH + H+ (R03171, EC 1.2.1.25). Catalysed by dihydrolipoyl dehydrogenase: YE0131, lpdA.
* Oxaloacetate <=> L-Aspartate. L-Aspartate + 2-Oxoglutarate <=> Oxaloacetate + L-Glutamate (R00355, EC 2.6.1.1). Catalysed by aspartate aminotransferase: aspC.
* alpha-Isopropylmalate => (2R,3S)-3-Isopropylmalate. (2R,3S)-3-Isopropylmalate <=> alpha-Isopropylmalate (R10170, EC 4.2.1.33). Catalysed by 3-isopropylmalate/(R)-2-methylmalate dehydratase large subunit: leuC; 3-isopropylmalate/(R)-2-methylmalate dehydratase small subunit: leuD.
* (2R,3S)-3-Isopropylmalate => 4-Methyl-2-oxopentanoate. (2R,3S)-3-Isopropylmalate + NAD+ <=> 4-Methyl-2-oxopentanoate + CO2 + NADH + H+ (R10052, EC 1.1.1.85). Catalysed by 3-isopropylmalate dehydrogenase: leuB.
* 4-Methyl-2-oxopentanoate <=> L-Leucine. L-Leucine + 2-Oxoglutarate <=> 4-Methyl-2-oxopentanoate + L-Glutamate (R01090, EC 2.6.1.42). Catalysed by branched-chain amino acid aminotransferase: ilvE.
* 4-Methyl-2-oxopentanoate => 3-Methylbutanoyl-CoA. 4-Methyl-2-oxopentanoate + CoA + NAD+ <=> 3-Methylbutanoyl-CoA + CO2 + NADH + H+ (R01651, EC 1.2.1.25). Catalysed by dihydrolipoyl dehydrogenase: YE0131, lpdA.
* 2-(2'-Methylthio)ethylmalic acid <=> 3-(2'-Methylthio)ethylmalic acid (R08620, EC 4.2.1.170). Catalysed by 3-isopropylmalate/(R)-2-methylmalate dehydratase large subunit: leuC.
* Links 2-Oxo-5-methylthiopentanoic acid and Homomethionine. 2-Oxo-5-methylthiopentanoic acid + L-Amino acid <=> Homomethionine + 2-Oxo acid (R08622, EC 2.6.1.-). Catalysed by branched-chain amino acid aminotransferase: ilvE.
* 2-(3'-Methylthio)propylmalic acid <=> 3-(3'-Methylthio)propylmalic acid (R08624, EC 4.2.1.170). Catalysed by 3-isopropylmalate/(R)-2-methylmalate dehydratase large subunit: leuC.
* Links 2-Oxo-6-methylthiohexanoic acid and Dihomomethionine. 2-Oxo-6-methylthiohexanoic acid + L-Amino acid <=> Dihomomethionine + 2-Oxo acid (R08626, EC 2.6.1.-). Catalysed by branched-chain amino acid aminotransferase: ilvE.
* 2-(4'-Methylthio)butylmalic acid <=> 3-(4'-Methylthio)butylmalic acid (R08628, EC 4.2.1.170). Catalysed by 3-isopropylmalate/(R)-2-methylmalate dehydratase large subunit: leuC.
* 2-(5'-Methylthio)pentylmalic acid <=> 3-(5'-Methylthio)pentylmalic acid (R08634, EC 4.2.1.170). Catalysed by 3-isopropylmalate/(R)-2-methylmalate dehydratase large subunit: leuC.
* 2-(6'-Methylthio)hexylmalic acid <=> 3-(6'-Methylthio)hexylmalic acid (R08641, EC 4.2.1.170). Catalysed by 3-isopropylmalate/(R)-2-methylmalate dehydratase large subunit: leuC.
* 2-(7'-Methylthio)heptylmalic acid <=> 3-(7'-Methylthio)heptylmalic acid (R08645, EC 4.2.1.170). Catalysed by 3-isopropylmalate/(R)-2-methylmalate dehydratase large subunit: leuC.

## Modules complete in this genome
* Valine/isoleucine biosynthesis, pyruvate => valine / 2-oxobutanoate => isoleucine (M00019)
* Ornithine biosynthesis, glutamate => ornithine (M00028)
* Citrate cycle, first carbon oxidation, oxaloacetate => 2-oxoglutarate (M00010)
* Citrate cycle, second carbon oxidation, 2-oxoglutarate => oxaloacetate (M00011)
* Leucine biosynthesis, 2-oxoisovalerate => 2-oxoisocaproate (M00432)
* Pyruvate oxidation, pyruvate => acetyl-CoA (M00307)
